Omega-6 fatty acid metabolism in Homo sapiens
Subsystem of ecModel (SysBioChalmers/EnzymeConstrained_humanModels), a genome-scale metabolic model of Homo sapiens. It holds 62 reactions and 39 genes.
The model file names no subsystems; reactions are grouped by the subsystem or pathway that their identifiers have in BiGG, VMH, KEGG or MetaCyc, so a group may be only a fragment of its pathway.

1. HMR 2374
   3-oxo-dihomo-gamma-linolenoyl-CoA + H+ + NADPH => 3(S)-hydroxy-dihomo-gamma-linolenoyl-CoA + NADP+  (cytosol)
   Genes: ELOVL5 or ELOVL1 or ELOVL4 or ELOVL3 or ELOVL7 or ELOVL6 or ELOVL2

2. HMR 2376
   3(S)-hydroxy-dihomo-gamma-linolenoyl-CoA => H2O + trans-2-cis,cis,cis-8,11,14-eicosatetraenoyl-CoA  (cytosol)

3. (arm)
   H+ + NADPH + trans-2-cis,cis,cis-8,11,14-eicosatetraenoyl-CoA => pmet_HMR_2378  (cytosol)
   Genes: TECR or TECRL

4. (arm)
   H+ + linoleoyl-CoA + NADPH + O2 => pmet_HMR_2368  (cytosol)
   Genes: FADS2 or FADS1 or FADS3

5. (arm)
   gamma-linolenoyl-CoA + malonyl-CoA => pmet_HMR_2371  (cytosol)
   Genes: ELOVL5 or ELOVL1 or ELOVL4 or ELOVL3 or ELOVL7 or ELOVL6 or ELOVL2

6. (arm)
   dihomo-gamma-linolenoyl-CoA + H+ + NADPH + O2 => pmet_HMR_2380  (cytosol)
   Genes: FADS2 or FADS1 or FADS3

7. (arm)
   arachidonyl-CoA + malonyl-CoA => pmet_HMR_2383  (cytosol)
   Genes: ELOVL5 or ELOVL1 or ELOVL4 or ELOVL3 or ELOVL7 or ELOVL6 or ELOVL2

8. (No1)
   3-oxo-docosa-7,10,13,16-all-cis-tetraenoyl-CoA [cytosol] + H+ [cytosol] + NADPH [cytosol] + 4.78927e-05 prot_Q53GQ0 [extracellular] => 3(S)-hydroxy-docosa-7,10,13,16-all-cis-tetraenoyl-CoA [cytosol] + NADP+ [cytosol]
   Genes: HSD17B12

9. (arm)
   3(S)-hydroxy-docosa-7,10,13,16-all-cis-tetraenoyl-CoA => pmet_HMR_2389  (cytosol)
   Genes: HACD3 or HIGD2A or HACD1 or HACD4 or HACD2

10. (arm)
   (7Z,10Z,13Z,16Z)-docosatetraenoyl-CoA + malonyl-CoA => pmet_HMR_2395  (cytosol)
   Genes: ELOVL5 or ELOVL1 or ELOVL4 or ELOVL3 or ELOVL7 or ELOVL6 or ELOVL2

11. (No1)
   3-oxo-tetracosa-9,12,15,18-all-cis-tetraenoyl-CoA [cytosol] + H+ [cytosol] + NADPH [cytosol] + 4.78927e-05 prot_Q53GQ0 [extracellular] => 3(S)-hydroxy-tetracosa-12,15,18,21-all-cis-tetraenoyl-CoA [cytosol] + NADP+ [cytosol]
   Genes: HSD17B12

12. (arm)
   3(S)-hydroxy-tetracosa-12,15,18,21-all-cis-tetraenoyl-CoA => pmet_HMR_2399  (cytosol)
   Genes: HACD3 or HIGD2A or HACD1 or HACD4 or HACD2

13. (arm)
   2-trans-9,12,15,18-all-cis-tetracosapentaenoyl-CoA + H+ + NADPH => pmet_HMR_2401  (cytosol)
   Genes: TECR or TECRL

14. (arm)
   (6Z,9Z,12Z,15Z,18Z)-tetracosapentaenoyl-CoA + O2 => pmet_HMR_2408  (peroxisome)
   Genes: ACOX3 or ACOX1

15. (No1)
   H2O [peroxisome] + trans-2-all-cis-6,9,12,15,18-tetracosahexaenoyl-CoA [peroxisome] + 1.52877e-07 prot_Q08426 [extracellular] => 3(S)-hydroxy-tetracosa-6,9,12,15,18-all-cis-pentaenoyl-CoA [peroxisome]
   Genes: EHHADH

16. (arm)
   3(S)-hydroxy-tetracosa-6,9,12,15,18-all-cis-pentaenoyl-CoA + NAD+ => pmet_HMR_2410  (peroxisome)
   Genes: EHHADH or HSD17B4

17. (arm)
   3-oxo-all-cis-6,9,12,15,18-tetracosapentaenoyl-CoA + CoA => pmet_HMR_2411  (peroxisome)
   Genes: ACAA1 or MYO5B

18. (arm)
   dihomo-gamma-linolenoyl-CoA + malonyl-CoA => pmet_HMR_2415  (cytosol)
   Genes: ELOVL5 or ELOVL1 or ELOVL4 or ELOVL3 or ELOVL7 or ELOVL6 or ELOVL2

19. (No1)
   3-oxo-docosa-cis,cis,cis-10,13,16-trienoyl-CoA [cytosol] + H+ [cytosol] + NADPH [cytosol] + 4.78927e-05 prot_Q53GQ0 [extracellular] => 3(S)-hydroxy-10,13,16-all-cis-docosatrienoyl-CoA [cytosol] + NADP+ [cytosol]
   Genes: HSD17B12

20. (arm)
   3(S)-hydroxy-10,13,16-all-cis-docosatrienoyl-CoA => pmet_HMR_2419  (cytosol)
   Genes: HACD3 or HIGD2A or HACD1 or HACD4 or HACD2

21. (arm)
   H+ + NADPH + trans,cis,cis,cis-2,10,13,16-docosatetraenoyl-CoA => pmet_HMR_2421  (cytosol)
   Genes: TECR or TECRL

22. (arm)
   linoleoyl-CoA + malonyl-CoA => pmet_HMR_2423  (cytosol)
   Genes: ELOVL5 or ELOVL1 or ELOVL4 or ELOVL3 or ELOVL7 or ELOVL6 or ELOVL2

23. (No1)
   3-oxoeicosa-cis,cis-11,14-dienoyl-CoA [cytosol] + H+ [cytosol] + NADPH [cytosol] + 4.78927e-05 prot_Q53GQ0 [extracellular] => (3S)-hydroxy-eicosa-cis,cis-11,14-dienoyl-CoA [cytosol] + NADP+ [cytosol]
   Genes: HSD17B12

24. (arm)
   (3S)-hydroxy-eicosa-cis,cis-11,14-dienoyl-CoA => pmet_HMR_2428  (cytosol)
   Genes: HACD3 or HIGD2A or HACD1 or HACD4 or HACD2

25. (arm)
   H+ + NADPH + trans,cis,cis-2,11,14-eicosatrienoyl-CoA => pmet_HMR_2430  (cytosol)
   Genes: TECR or TECRL

26. (arm)
   (11Z,14Z)-eicosadienoyl-CoA + malonyl-CoA => pmet_HMR_2433  (cytosol)
   Genes: ELOVL5 or ELOVL1 or ELOVL4 or ELOVL3 or ELOVL7 or ELOVL6 or ELOVL2

27. (No1)
   3-oxodocasa-cis,cis-13,16-dienoyl-CoA [cytosol] + H+ [cytosol] + NADPH [cytosol] + 4.78927e-05 prot_Q53GQ0 [extracellular] => (3S)-hydroxy-docasa-cis,cis-13,16-dienoyl-CoA [cytosol] + NADP+ [cytosol]
   Genes: HSD17B12

28. (arm)
   (3S)-hydroxy-docasa-cis,cis-13,16-dienoyl-CoA => pmet_HMR_2435  (cytosol)
   Genes: HACD3 or HIGD2A or HACD1 or HACD4 or HACD2

29. (arm)
   H+ + NADPH + trans,cis,cis-2,13,16-docasatrienoyl-CoA => pmet_HMR_2436  (cytosol)
   Genes: TECR or TECRL

30. (arm)
   arachidonyl-CoA + FAD => pmet_HMR_3444  (mitochondria)
   Genes: ACADVL or ACADL or ACADM or ACAD9

31. (arm)
   2-trans-cis,cis,cis,cis-4,8,11,14-eicosapentaenoyl-CoA + H+ + NADPH => pmet_HMR_3446  (mitochondria)
   Genes: DECR1 or DECR2

32. (arm)
   trans-3-cis-8,11,14-eicosatetraenoyl-CoA => pmet_HMR_3447  (mitochondria)
   Genes: ECH1 or ECI1 or ECI2

33. (arm)
   dihomo-gamma-linolenoyl-CoA + FAD => pmet_HMR_3448  (mitochondria)
   Genes: ACADVL or ACADL or ACADM or ACAD9

34. (arm)
   H2O + trans-2-cis,cis,cis-8,11,14-eicosatetraenoyl-CoA => pmet_HMR_3449  (mitochondria)
   Genes: HADHA or ECHS1

35. (arm)
   3(S)-hydroxy-dihomo-gamma-linolenoyl-CoA + NAD+ => pmet_HMR_3450  (mitochondria)
   Genes: HSD17B10 or HADHA or HADH

36. (arm)
   3-oxo-dihomo-gamma-linolenoyl-CoA + CoA => pmet_HMR_3451  (mitochondria)
   Genes: HADHA or HADHB or ACAA2

37. (arm)
   FAD + gamma-linolenoyl-CoA => pmet_HMR_3452  (mitochondria)
   Genes: ACADVL or ACADL or ACADM or ACAD9

38. (arm)
   (2E,6Z,9Z,12Z)-octadecatetraenoyl-CoA + H2O => pmet_HMR_3453  (mitochondria)
   Genes: HADHA or ECHS1

39. (arm)
   3(S)-hydroxy-(6Z,9Z,12Z)-octadecatrienoyl-CoA + NAD+ => pmet_HMR_3454  (mitochondria)
   Genes: HSD17B10 or HADHA or HADH

40. (arm)
   (4Z,7Z,10Z)-hexadecatrienoyl-CoA + acetyl-CoA => pmet_HMR_3455  (mitochondria)
   Genes: HADHA or HADHB or ACAA2

41. (arm)
   (4Z,7Z,10Z)-hexadecatrienoyl-CoA + O2 => pmet_HMR_3456  (mitochondria)
   Genes: ACADVL or ACADL or ACADM or ACAD9

42. (arm)
   (2E,4Z,7Z,10Z)-hexadecatetraenoyl-CoA + H+ + NADPH => pmet_HMR_3457  (mitochondria)
   Genes: DECR1 or DECR2

43. (arm)
   (3Z,7Z,10Z)-hexadecatrienoyl-CoA => pmet_HMR_3458  (mitochondria)
   Genes: ECI1 or ECI2

44. (arm)
   arachidonyl-CoA + O2 => pmet_HMR_3459  (peroxisome)
   Genes: ACOX3 or ACOX1

45. (arm)
   2-trans-cis,cis,cis,cis-4,8,11,14-eicosapentaenoyl-CoA + H+ + NADPH => pmet_HMR_3461  (peroxisome)
   Genes: DECR1 or DECR2

46. (arm)
   trans-3-cis-8,11,14-eicosatetraenoyl-CoA => pmet_HMR_3462  (peroxisome)
   Genes: EHHADH or ECI1 or ECI2

47. (No1)
   H2O [peroxisome] + trans-2-cis,cis,cis-8,11,14-eicosatetraenoyl-CoA [peroxisome] + 1.52877e-07 prot_Q08426 [extracellular] => 3(S)-hydroxy-dihomo-gamma-linolenoyl-CoA [peroxisome]
   Genes: EHHADH

48. (arm)
   3(S)-hydroxy-dihomo-gamma-linolenoyl-CoA + NAD+ => pmet_HMR_3464  (peroxisome)
   Genes: EHHADH or HSD17B4

49. (arm)
   3-oxo-dihomo-gamma-linolenoyl-CoA + CoA => pmet_HMR_3465  (peroxisome)
   Genes: ACAA1 or MYO5B

50. (arm)
   gamma-linolenoyl-CoA + O2 => pmet_HMR_3466  (peroxisome)
   Genes: ACOX3 or ACOX1

51. (No1)
   (2E,6Z,9Z,12Z)-octadecatetraenoyl-CoA [peroxisome] + H2O [peroxisome] + 1.52877e-07 prot_Q08426 [extracellular] => 3(S)-hydroxy-(6Z,9Z,12Z)-octadecatrienoyl-CoA [peroxisome]
   Genes: EHHADH

52. (arm)
   3(S)-hydroxy-(6Z,9Z,12Z)-octadecatrienoyl-CoA + NAD+ => pmet_HMR_3468  (peroxisome)
   Genes: EHHADH or HSD17B4

53. (arm)
   (4Z,7Z,10Z)-hexadecatrienoyl-CoA + acetyl-CoA => pmet_HMR_3469  (peroxisome)
   Genes: ACAA1 or MYO5B

54. (arm)
   (4Z,7Z,10Z)-hexadecatrienoyl-CoA + O2 => pmet_HMR_3470  (peroxisome)
   Genes: ACOX3 or ACOX1

55. (arm)
   (2E,4Z,7Z,10Z)-hexadecatetraenoyl-CoA + H+ + NADPH => pmet_HMR_3471  (peroxisome)
   Genes: DECR1 or DECR2

56. (arm)
   (3Z,7Z,10Z)-hexadecatrienoyl-CoA => pmet_HMR_3472  (peroxisome)
   Genes: EHHADH or ECI1 or ECI2

57. (reversible) (arm)
   3-oxo-(6Z,9Z,12Z)-octadecatrienoyl-CoA + H+ + NADH => pmet_HMR_3454_REV  (mitochondria)
   Genes: HSD17B10 or HADHA or HADH

58. (reversible) (arm)
   3-oxo-(6Z,9Z,12Z)-octadecatrienoyl-CoA + CoA => pmet_HMR_3455_REV  (mitochondria)
   Genes: HADHA or HADHB or ACAA2

59. (reversible) (arm)
   (3Z,7Z,10Z)-hexadecatrienoyl-CoA + NADP+ => pmet_HMR_3457_REV  (mitochondria)
   Genes: DECR1 or DECR2

60. (reversible) (arm)
   3-oxo-(6Z,9Z,12Z)-octadecatrienoyl-CoA + H+ + NADH => pmet_HMR_3468_REV  (peroxisome)
   Genes: EHHADH or HSD17B4

61. (reversible) (arm)
   3-oxo-(6Z,9Z,12Z)-octadecatrienoyl-CoA + CoA => pmet_HMR_3469_REV  (peroxisome)
   Genes: ACAA1 or MYO5B

62. (reversible) (arm)
   (3Z,7Z,10Z)-hexadecatrienoyl-CoA + NADP+ => pmet_HMR_3471_REV  (peroxisome)
   Genes: DECR1 or DECR2